Transport in Homo sapiens (part 24 of 114)
Subsystem of ecModel (SysBioChalmers/EnzymeConstrained_humanModels), a genome-scale metabolic model of Homo sapiens. It holds 21726 reactions and 2353 genes.
The model file names no subsystems; reactions are grouped by the subsystem or pathway that their identifiers have in BiGG, VMH, KEGG or MetaCyc, so a group may be only a fragment of its pathway.

reaction | equation | compartment | EC | gene rule | PMID
HMR_0936No12: (No12) | 2.17865e-05 prot_P05177 [extracellular] + pmet_HMR_0936 [cytosol] -> 13-HETE [cytosol] + H2O [cytosol] + NADP+ [cytosol] | several | - | CYP1A2 | -
HMR_0936No13: (No13) | 2.17865e-05 prot_P13584 [extracellular] + pmet_HMR_0936 [cytosol] -> 13-HETE [cytosol] + H2O [cytosol] + NADP+ [cytosol] | several | - | CYP4B1 | -
HMR_0936No14: (No14) | 2.17865e-05 prot_Q7Z449 [extracellular] + pmet_HMR_0936 [cytosol] -> 13-HETE [cytosol] + H2O [cytosol] + NADP+ [cytosol] | several | - | CYP2U1 | -
HMR_0936No15: (No15) | 2.17865e-05 prot_P08684 [extracellular] + pmet_HMR_0936 [cytosol] -> 13-HETE [cytosol] + H2O [cytosol] + NADP+ [cytosol] | several | - | CYP3A4 | -
HMR_0936No16: (No16) | 2.17865e-05 prot_P24462 [extracellular] + pmet_HMR_0936 [cytosol] -> 13-HETE [cytosol] + H2O [cytosol] + NADP+ [cytosol] | several | - | CYP3A7 | -
HMR_0936No17: (No17) | 2.17865e-05 prot_Q96SQ9 [extracellular] + pmet_HMR_0936 [cytosol] -> 13-HETE [cytosol] + H2O [cytosol] + NADP+ [cytosol] | several | - | CYP2S1 | -
HMR_0936No18: (No18) | 0.000606502 prot_Q9HBI6 [extracellular] + pmet_HMR_0936 [cytosol] -> 13-HETE [cytosol] + H2O [cytosol] + NADP+ [cytosol] | several | - | CYP4F11 | -
HMR_0936No19: (No19) | 2.17865e-05 prot_Q86W10 [extracellular] + pmet_HMR_0936 [cytosol] -> 13-HETE [cytosol] + H2O [cytosol] + NADP+ [cytosol] | several | - | CYP4Z1 | -
HMR_0936No20: (No20) | 2.17865e-05 prot_Q9HCS2 [extracellular] + pmet_HMR_0936 [cytosol] -> 13-HETE [cytosol] + H2O [cytosol] + NADP+ [cytosol] | several | - | CYP4F12 | -
HMR_0936No21: (No21) | 2.17865e-05 prot_Q8N118 [extracellular] + pmet_HMR_0936 [cytosol] -> 13-HETE [cytosol] + H2O [cytosol] + NADP+ [cytosol] | several | - | CYP4X1 | -
HMR_0936No22: (No22) | 2.17865e-05 prot_P98187 [extracellular] + pmet_HMR_0936 [cytosol] -> 13-HETE [cytosol] + H2O [cytosol] + NADP+ [cytosol] | several | - | CYP4F8 | -
HMR_0936No23: (No23) | 1.17702e-05 prot_P20813 [extracellular] + pmet_HMR_0936 [cytosol] -> 13-HETE [cytosol] + H2O [cytosol] + NADP+ [cytosol] | several | - | CYP2B6 | -
HMR_0936No24: (No24) | 2.17865e-05 prot_P24903 [extracellular] + pmet_HMR_0936 [cytosol] -> 13-HETE [cytosol] + H2O [cytosol] + NADP+ [cytosol] | several | - | CYP2F1 | -
HMR_0936No25: (No25) | 2.17865e-05 prot_Q16696 [extracellular] + pmet_HMR_0936 [cytosol] -> 13-HETE [cytosol] + H2O [cytosol] + NADP+ [cytosol] | several | - | CYP2A13 | -
HMR_0936No26: (No26) | 2.17865e-05 prot_P20853 [extracellular] + pmet_HMR_0936 [cytosol] -> 13-HETE [cytosol] + H2O [cytosol] + NADP+ [cytosol] | several | - | CYP2A7 | -
HMR_0936No27: (No27) | 1.17702e-05 prot_P11509 [extracellular] + pmet_HMR_0936 [cytosol] -> 13-HETE [cytosol] + H2O [cytosol] + NADP+ [cytosol] | several | - | CYP2A6 | -
HMR_0937No1: (No1) | 2.17865e-05 prot_Q9HB55 [extracellular] + pmet_HMR_0937 [cytosol] -> 16(R)-HETE [cytosol] + H2O [cytosol] + NADP+ [cytosol] | several | - | CYP3A43 | -
HMR_0937No2: (No2) | 2.17865e-05 prot_P10635 [extracellular] + pmet_HMR_0937 [cytosol] -> 16(R)-HETE [cytosol] + H2O [cytosol] + NADP+ [cytosol] | several | - | CYP2D6 | -
HMR_0937No3: (No3) | 2.17865e-05 prot_P20815 [extracellular] + pmet_HMR_0937 [cytosol] -> 16(R)-HETE [cytosol] + H2O [cytosol] + NADP+ [cytosol] | several | - | CYP3A5 | -
HMR_0937No4: (No4) | 2.17865e-05 prot_P33260 [extracellular] + pmet_HMR_0937 [cytosol] -> 16(R)-HETE [cytosol] + H2O [cytosol] + NADP+ [cytosol] | several | - | CYP2C18 | -
HMR_0937No5: (No5) | 1.17702e-05 prot_P05181 [extracellular] + pmet_HMR_0937 [cytosol] -> 16(R)-HETE [cytosol] + H2O [cytosol] + NADP+ [cytosol] | several | - | CYP2E1 | -
HMR_0937No6: (No6) | 2.17865e-05 prot_P51589 [extracellular] + pmet_HMR_0937 [cytosol] -> 16(R)-HETE [cytosol] + H2O [cytosol] + NADP+ [cytosol] | several | - | CYP2J2 | -
HMR_0937No7: (No7) | 5.31632e-06 prot_P11511 [extracellular] + pmet_HMR_0937 [cytosol] -> 16(R)-HETE [cytosol] + H2O [cytosol] + NADP+ [cytosol] | several | - | CYP19A1 | -
HMR_0937No8: (No8) | 2.17865e-05 prot_Q16678 [extracellular] + pmet_HMR_0937 [cytosol] -> 16(R)-HETE [cytosol] + H2O [cytosol] + NADP+ [cytosol] | several | - | CYP1B1 | -
HMR_0937No9: (No9) | 1.17702e-05 prot_P11712 [extracellular] + pmet_HMR_0937 [cytosol] -> 16(R)-HETE [cytosol] + H2O [cytosol] + NADP+ [cytosol] | several | - | CYP2C9 | -
HMR_0937No10: (No10) | 2.17865e-05 prot_P10632 [extracellular] + pmet_HMR_0937 [cytosol] -> 16(R)-HETE [cytosol] + H2O [cytosol] + NADP+ [cytosol] | several | - | CYP2C8 | -
HMR_0937No11: (No11) | 2.17865e-05 prot_P04798 [extracellular] + pmet_HMR_0937 [cytosol] -> 16(R)-HETE [cytosol] + H2O [cytosol] + NADP+ [cytosol] | several | - | CYP1A1 | -
HMR_0937No12: (No12) | 2.17865e-05 prot_P05177 [extracellular] + pmet_HMR_0937 [cytosol] -> 16(R)-HETE [cytosol] + H2O [cytosol] + NADP+ [cytosol] | several | - | CYP1A2 | -
HMR_0937No13: (No13) | 2.17865e-05 prot_P13584 [extracellular] + pmet_HMR_0937 [cytosol] -> 16(R)-HETE [cytosol] + H2O [cytosol] + NADP+ [cytosol] | several | - | CYP4B1 | -
HMR_0937No14: (No14) | 2.17865e-05 prot_Q7Z449 [extracellular] + pmet_HMR_0937 [cytosol] -> 16(R)-HETE [cytosol] + H2O [cytosol] + NADP+ [cytosol] | several | - | CYP2U1 | -
HMR_0937No15: (No15) | 2.17865e-05 prot_P08684 [extracellular] + pmet_HMR_0937 [cytosol] -> 16(R)-HETE [cytosol] + H2O [cytosol] + NADP+ [cytosol] | several | - | CYP3A4 | -
HMR_0937No16: (No16) | 2.17865e-05 prot_P24462 [extracellular] + pmet_HMR_0937 [cytosol] -> 16(R)-HETE [cytosol] + H2O [cytosol] + NADP+ [cytosol] | several | - | CYP3A7 | -
HMR_0937No17: (No17) | 2.17865e-05 prot_Q96SQ9 [extracellular] + pmet_HMR_0937 [cytosol] -> 16(R)-HETE [cytosol] + H2O [cytosol] + NADP+ [cytosol] | several | - | CYP2S1 | -
HMR_0937No18: (No18) | 0.000606502 prot_Q9HBI6 [extracellular] + pmet_HMR_0937 [cytosol] -> 16(R)-HETE [cytosol] + H2O [cytosol] + NADP+ [cytosol] | several | - | CYP4F11 | -
HMR_0937No19: (No19) | 2.17865e-05 prot_Q86W10 [extracellular] + pmet_HMR_0937 [cytosol] -> 16(R)-HETE [cytosol] + H2O [cytosol] + NADP+ [cytosol] | several | - | CYP4Z1 | -
HMR_0937No20: (No20) | 2.17865e-05 prot_Q9HCS2 [extracellular] + pmet_HMR_0937 [cytosol] -> 16(R)-HETE [cytosol] + H2O [cytosol] + NADP+ [cytosol] | several | - | CYP4F12 | -
HMR_0937No21: (No21) | 2.17865e-05 prot_Q8N118 [extracellular] + pmet_HMR_0937 [cytosol] -> 16(R)-HETE [cytosol] + H2O [cytosol] + NADP+ [cytosol] | several | - | CYP4X1 | -
HMR_0937No22: (No22) | 2.17865e-05 prot_P98187 [extracellular] + pmet_HMR_0937 [cytosol] -> 16(R)-HETE [cytosol] + H2O [cytosol] + NADP+ [cytosol] | several | - | CYP4F8 | -
HMR_0937No23: (No23) | 1.17702e-05 prot_P20813 [extracellular] + pmet_HMR_0937 [cytosol] -> 16(R)-HETE [cytosol] + H2O [cytosol] + NADP+ [cytosol] | several | - | CYP2B6 | -
HMR_0937No24: (No24) | 2.17865e-05 prot_P24903 [extracellular] + pmet_HMR_0937 [cytosol] -> 16(R)-HETE [cytosol] + H2O [cytosol] + NADP+ [cytosol] | several | - | CYP2F1 | -
HMR_0937No25: (No25) | 2.17865e-05 prot_Q16696 [extracellular] + pmet_HMR_0937 [cytosol] -> 16(R)-HETE [cytosol] + H2O [cytosol] + NADP+ [cytosol] | several | - | CYP2A13 | -
HMR_0937No26: (No26) | 2.17865e-05 prot_P20853 [extracellular] + pmet_HMR_0937 [cytosol] -> 16(R)-HETE [cytosol] + H2O [cytosol] + NADP+ [cytosol] | several | - | CYP2A7 | -
HMR_0937No27: (No27) | 1.17702e-05 prot_P11509 [extracellular] + pmet_HMR_0937 [cytosol] -> 16(R)-HETE [cytosol] + H2O [cytosol] + NADP+ [cytosol] | several | - | CYP2A6 | -
HMR_0938No1: (No1) | 2.17865e-05 prot_Q9HB55 [extracellular] + pmet_HMR_0938 [cytosol] -> 17-HETE [cytosol] + H2O [cytosol] + NADP+ [cytosol] | several | - | CYP3A43 | -
HMR_0938No2: (No2) | 2.17865e-05 prot_P10635 [extracellular] + pmet_HMR_0938 [cytosol] -> 17-HETE [cytosol] + H2O [cytosol] + NADP+ [cytosol] | several | - | CYP2D6 | -
HMR_0938No3: (No3) | 2.17865e-05 prot_P20815 [extracellular] + pmet_HMR_0938 [cytosol] -> 17-HETE [cytosol] + H2O [cytosol] + NADP+ [cytosol] | several | - | CYP3A5 | -
HMR_0938No4: (No4) | 2.17865e-05 prot_P33260 [extracellular] + pmet_HMR_0938 [cytosol] -> 17-HETE [cytosol] + H2O [cytosol] + NADP+ [cytosol] | several | - | CYP2C18 | -
HMR_0938No5: (No5) | 1.17702e-05 prot_P05181 [extracellular] + pmet_HMR_0938 [cytosol] -> 17-HETE [cytosol] + H2O [cytosol] + NADP+ [cytosol] | several | - | CYP2E1 | -
HMR_0938No6: (No6) | 2.17865e-05 prot_P51589 [extracellular] + pmet_HMR_0938 [cytosol] -> 17-HETE [cytosol] + H2O [cytosol] + NADP+ [cytosol] | several | - | CYP2J2 | -
HMR_0938No7: (No7) | 5.31632e-06 prot_P11511 [extracellular] + pmet_HMR_0938 [cytosol] -> 17-HETE [cytosol] + H2O [cytosol] + NADP+ [cytosol] | several | - | CYP19A1 | -
HMR_0938No8: (No8) | 2.17865e-05 prot_Q16678 [extracellular] + pmet_HMR_0938 [cytosol] -> 17-HETE [cytosol] + H2O [cytosol] + NADP+ [cytosol] | several | - | CYP1B1 | -
HMR_0938No9: (No9) | 1.17702e-05 prot_P11712 [extracellular] + pmet_HMR_0938 [cytosol] -> 17-HETE [cytosol] + H2O [cytosol] + NADP+ [cytosol] | several | - | CYP2C9 | -
HMR_0938No10: (No10) | 2.17865e-05 prot_P10632 [extracellular] + pmet_HMR_0938 [cytosol] -> 17-HETE [cytosol] + H2O [cytosol] + NADP+ [cytosol] | several | - | CYP2C8 | -
HMR_0938No11: (No11) | 2.17865e-05 prot_P04798 [extracellular] + pmet_HMR_0938 [cytosol] -> 17-HETE [cytosol] + H2O [cytosol] + NADP+ [cytosol] | several | - | CYP1A1 | -
HMR_0938No12: (No12) | 2.17865e-05 prot_P05177 [extracellular] + pmet_HMR_0938 [cytosol] -> 17-HETE [cytosol] + H2O [cytosol] + NADP+ [cytosol] | several | - | CYP1A2 | -
HMR_0938No13: (No13) | 2.17865e-05 prot_P13584 [extracellular] + pmet_HMR_0938 [cytosol] -> 17-HETE [cytosol] + H2O [cytosol] + NADP+ [cytosol] | several | - | CYP4B1 | -
HMR_0938No14: (No14) | 2.17865e-05 prot_Q7Z449 [extracellular] + pmet_HMR_0938 [cytosol] -> 17-HETE [cytosol] + H2O [cytosol] + NADP+ [cytosol] | several | - | CYP2U1 | -
HMR_0938No15: (No15) | 2.17865e-05 prot_P08684 [extracellular] + pmet_HMR_0938 [cytosol] -> 17-HETE [cytosol] + H2O [cytosol] + NADP+ [cytosol] | several | - | CYP3A4 | -
HMR_0938No16: (No16) | 2.17865e-05 prot_P24462 [extracellular] + pmet_HMR_0938 [cytosol] -> 17-HETE [cytosol] + H2O [cytosol] + NADP+ [cytosol] | several | - | CYP3A7 | -
HMR_0938No17: (No17) | 2.17865e-05 prot_Q96SQ9 [extracellular] + pmet_HMR_0938 [cytosol] -> 17-HETE [cytosol] + H2O [cytosol] + NADP+ [cytosol] | several | - | CYP2S1 | -
HMR_0938No18: (No18) | 0.000606502 prot_Q9HBI6 [extracellular] + pmet_HMR_0938 [cytosol] -> 17-HETE [cytosol] + H2O [cytosol] + NADP+ [cytosol] | several | - | CYP4F11 | -
HMR_0938No19: (No19) | 2.17865e-05 prot_Q86W10 [extracellular] + pmet_HMR_0938 [cytosol] -> 17-HETE [cytosol] + H2O [cytosol] + NADP+ [cytosol] | several | - | CYP4Z1 | -
HMR_0938No20: (No20) | 2.17865e-05 prot_Q9HCS2 [extracellular] + pmet_HMR_0938 [cytosol] -> 17-HETE [cytosol] + H2O [cytosol] + NADP+ [cytosol] | several | - | CYP4F12 | -
HMR_0938No21: (No21) | 2.17865e-05 prot_Q8N118 [extracellular] + pmet_HMR_0938 [cytosol] -> 17-HETE [cytosol] + H2O [cytosol] + NADP+ [cytosol] | several | - | CYP4X1 | -
HMR_0938No22: (No22) | 2.17865e-05 prot_P98187 [extracellular] + pmet_HMR_0938 [cytosol] -> 17-HETE [cytosol] + H2O [cytosol] + NADP+ [cytosol] | several | - | CYP4F8 | -
HMR_0938No23: (No23) | 1.17702e-05 prot_P20813 [extracellular] + pmet_HMR_0938 [cytosol] -> 17-HETE [cytosol] + H2O [cytosol] + NADP+ [cytosol] | several | - | CYP2B6 | -
HMR_0938No24: (No24) | 2.17865e-05 prot_P24903 [extracellular] + pmet_HMR_0938 [cytosol] -> 17-HETE [cytosol] + H2O [cytosol] + NADP+ [cytosol] | several | - | CYP2F1 | -
HMR_0938No25: (No25) | 2.17865e-05 prot_Q16696 [extracellular] + pmet_HMR_0938 [cytosol] -> 17-HETE [cytosol] + H2O [cytosol] + NADP+ [cytosol] | several | - | CYP2A13 | -
HMR_0938No26: (No26) | 2.17865e-05 prot_P20853 [extracellular] + pmet_HMR_0938 [cytosol] -> 17-HETE [cytosol] + H2O [cytosol] + NADP+ [cytosol] | several | - | CYP2A7 | -
HMR_0938No27: (No27) | 1.17702e-05 prot_P11509 [extracellular] + pmet_HMR_0938 [cytosol] -> 17-HETE [cytosol] + H2O [cytosol] + NADP+ [cytosol] | several | - | CYP2A6 | -
HMR_0939No1: (No1) | 2.17865e-05 prot_Q9HB55 [extracellular] + pmet_HMR_0939 [cytosol] -> 18-HETE [cytosol] + H2O [cytosol] + NADP+ [cytosol] | several | - | CYP3A43 | -
HMR_0939No2: (No2) | 2.17865e-05 prot_P10635 [extracellular] + pmet_HMR_0939 [cytosol] -> 18-HETE [cytosol] + H2O [cytosol] + NADP+ [cytosol] | several | - | CYP2D6 | -
HMR_0939No3: (No3) | 2.17865e-05 prot_P20815 [extracellular] + pmet_HMR_0939 [cytosol] -> 18-HETE [cytosol] + H2O [cytosol] + NADP+ [cytosol] | several | - | CYP3A5 | -
HMR_0939No4: (No4) | 2.17865e-05 prot_P33260 [extracellular] + pmet_HMR_0939 [cytosol] -> 18-HETE [cytosol] + H2O [cytosol] + NADP+ [cytosol] | several | - | CYP2C18 | -
HMR_0939No5: (No5) | 1.17702e-05 prot_P05181 [extracellular] + pmet_HMR_0939 [cytosol] -> 18-HETE [cytosol] + H2O [cytosol] + NADP+ [cytosol] | several | - | CYP2E1 | -
HMR_0939No6: (No6) | 2.17865e-05 prot_P51589 [extracellular] + pmet_HMR_0939 [cytosol] -> 18-HETE [cytosol] + H2O [cytosol] + NADP+ [cytosol] | several | - | CYP2J2 | -
HMR_0939No7: (No7) | 5.31632e-06 prot_P11511 [extracellular] + pmet_HMR_0939 [cytosol] -> 18-HETE [cytosol] + H2O [cytosol] + NADP+ [cytosol] | several | - | CYP19A1 | -
HMR_0939No8: (No8) | 2.17865e-05 prot_Q16678 [extracellular] + pmet_HMR_0939 [cytosol] -> 18-HETE [cytosol] + H2O [cytosol] + NADP+ [cytosol] | several | - | CYP1B1 | -
HMR_0939No9: (No9) | 1.17702e-05 prot_P11712 [extracellular] + pmet_HMR_0939 [cytosol] -> 18-HETE [cytosol] + H2O [cytosol] + NADP+ [cytosol] | several | - | CYP2C9 | -
HMR_0939No10: (No10) | 2.17865e-05 prot_P10632 [extracellular] + pmet_HMR_0939 [cytosol] -> 18-HETE [cytosol] + H2O [cytosol] + NADP+ [cytosol] | several | - | CYP2C8 | -
HMR_0939No11: (No11) | 2.17865e-05 prot_P04798 [extracellular] + pmet_HMR_0939 [cytosol] -> 18-HETE [cytosol] + H2O [cytosol] + NADP+ [cytosol] | several | - | CYP1A1 | -
HMR_0939No12: (No12) | 2.17865e-05 prot_P05177 [extracellular] + pmet_HMR_0939 [cytosol] -> 18-HETE [cytosol] + H2O [cytosol] + NADP+ [cytosol] | several | - | CYP1A2 | -
HMR_0939No13: (No13) | 2.17865e-05 prot_P13584 [extracellular] + pmet_HMR_0939 [cytosol] -> 18-HETE [cytosol] + H2O [cytosol] + NADP+ [cytosol] | several | - | CYP4B1 | -
HMR_0939No14: (No14) | 2.17865e-05 prot_Q7Z449 [extracellular] + pmet_HMR_0939 [cytosol] -> 18-HETE [cytosol] + H2O [cytosol] + NADP+ [cytosol] | several | - | CYP2U1 | -
HMR_0939No15: (No15) | 2.17865e-05 prot_P08684 [extracellular] + pmet_HMR_0939 [cytosol] -> 18-HETE [cytosol] + H2O [cytosol] + NADP+ [cytosol] | several | - | CYP3A4 | -
HMR_0939No16: (No16) | 2.17865e-05 prot_P24462 [extracellular] + pmet_HMR_0939 [cytosol] -> 18-HETE [cytosol] + H2O [cytosol] + NADP+ [cytosol] | several | - | CYP3A7 | -
HMR_0939No17: (No17) | 2.17865e-05 prot_Q96SQ9 [extracellular] + pmet_HMR_0939 [cytosol] -> 18-HETE [cytosol] + H2O [cytosol] + NADP+ [cytosol] | several | - | CYP2S1 | -
HMR_0939No18: (No18) | 0.000606502 prot_Q9HBI6 [extracellular] + pmet_HMR_0939 [cytosol] -> 18-HETE [cytosol] + H2O [cytosol] + NADP+ [cytosol] | several | - | CYP4F11 | -
HMR_0939No19: (No19) | 2.17865e-05 prot_Q86W10 [extracellular] + pmet_HMR_0939 [cytosol] -> 18-HETE [cytosol] + H2O [cytosol] + NADP+ [cytosol] | several | - | CYP4Z1 | -
HMR_0939No20: (No20) | 2.17865e-05 prot_Q9HCS2 [extracellular] + pmet_HMR_0939 [cytosol] -> 18-HETE [cytosol] + H2O [cytosol] + NADP+ [cytosol] | several | - | CYP4F12 | -
HMR_0939No21: (No21) | 2.17865e-05 prot_Q8N118 [extracellular] + pmet_HMR_0939 [cytosol] -> 18-HETE [cytosol] + H2O [cytosol] + NADP+ [cytosol] | several | - | CYP4X1 | -
HMR_0939No22: (No22) | 2.17865e-05 prot_P98187 [extracellular] + pmet_HMR_0939 [cytosol] -> 18-HETE [cytosol] + H2O [cytosol] + NADP+ [cytosol] | several | - | CYP4F8 | -
HMR_0939No23: (No23) | 1.17702e-05 prot_P20813 [extracellular] + pmet_HMR_0939 [cytosol] -> 18-HETE [cytosol] + H2O [cytosol] + NADP+ [cytosol] | several | - | CYP2B6 | -
HMR_0939No24: (No24) | 2.17865e-05 prot_P24903 [extracellular] + pmet_HMR_0939 [cytosol] -> 18-HETE [cytosol] + H2O [cytosol] + NADP+ [cytosol] | several | - | CYP2F1 | -
HMR_0939No25: (No25) | 2.17865e-05 prot_Q16696 [extracellular] + pmet_HMR_0939 [cytosol] -> 18-HETE [cytosol] + H2O [cytosol] + NADP+ [cytosol] | several | - | CYP2A13 | -
HMR_0939No26: (No26) | 2.17865e-05 prot_P20853 [extracellular] + pmet_HMR_0939 [cytosol] -> 18-HETE [cytosol] + H2O [cytosol] + NADP+ [cytosol] | several | - | CYP2A7 | -
HMR_0939No27: (No27) | 1.17702e-05 prot_P11509 [extracellular] + pmet_HMR_0939 [cytosol] -> 18-HETE [cytosol] + H2O [cytosol] + NADP+ [cytosol] | several | - | CYP2A6 | -
HMR_0940No1: (No1) | 2.17865e-05 prot_Q9HB55 [extracellular] + pmet_HMR_0940 [cytosol] -> 19(S)-HETE [cytosol] + H2O [cytosol] + NADP+ [cytosol] | several | - | CYP3A43 | -
HMR_0940No2: (No2) | 2.17865e-05 prot_P10635 [extracellular] + pmet_HMR_0940 [cytosol] -> 19(S)-HETE [cytosol] + H2O [cytosol] + NADP+ [cytosol] | several | - | CYP2D6 | -
HMR_0940No3: (No3) | 2.17865e-05 prot_P20815 [extracellular] + pmet_HMR_0940 [cytosol] -> 19(S)-HETE [cytosol] + H2O [cytosol] + NADP+ [cytosol] | several | - | CYP3A5 | -
HMR_0940No4: (No4) | 2.17865e-05 prot_P33260 [extracellular] + pmet_HMR_0940 [cytosol] -> 19(S)-HETE [cytosol] + H2O [cytosol] + NADP+ [cytosol] | several | - | CYP2C18 | -
HMR_0940No5: (No5) | 1.17702e-05 prot_P05181 [extracellular] + pmet_HMR_0940 [cytosol] -> 19(S)-HETE [cytosol] + H2O [cytosol] + NADP+ [cytosol] | several | - | CYP2E1 | -
HMR_0940No6: (No6) | 2.17865e-05 prot_P51589 [extracellular] + pmet_HMR_0940 [cytosol] -> 19(S)-HETE [cytosol] + H2O [cytosol] + NADP+ [cytosol] | several | - | CYP2J2 | -
HMR_0940No7: (No7) | 5.31632e-06 prot_P11511 [extracellular] + pmet_HMR_0940 [cytosol] -> 19(S)-HETE [cytosol] + H2O [cytosol] + NADP+ [cytosol] | several | - | CYP19A1 | -
HMR_0940No8: (No8) | 2.17865e-05 prot_Q16678 [extracellular] + pmet_HMR_0940 [cytosol] -> 19(S)-HETE [cytosol] + H2O [cytosol] + NADP+ [cytosol] | several | - | CYP1B1 | -
HMR_0940No9: (No9) | 1.17702e-05 prot_P11712 [extracellular] + pmet_HMR_0940 [cytosol] -> 19(S)-HETE [cytosol] + H2O [cytosol] + NADP+ [cytosol] | several | - | CYP2C9 | -
HMR_0940No10: (No10) | 2.17865e-05 prot_P10632 [extracellular] + pmet_HMR_0940 [cytosol] -> 19(S)-HETE [cytosol] + H2O [cytosol] + NADP+ [cytosol] | several | - | CYP2C8 | -
HMR_0940No11: (No11) | 2.17865e-05 prot_P04798 [extracellular] + pmet_HMR_0940 [cytosol] -> 19(S)-HETE [cytosol] + H2O [cytosol] + NADP+ [cytosol] | several | - | CYP1A1 | -
HMR_0940No12: (No12) | 2.17865e-05 prot_P05177 [extracellular] + pmet_HMR_0940 [cytosol] -> 19(S)-HETE [cytosol] + H2O [cytosol] + NADP+ [cytosol] | several | - | CYP1A2 | -
HMR_0940No13: (No13) | 2.17865e-05 prot_P13584 [extracellular] + pmet_HMR_0940 [cytosol] -> 19(S)-HETE [cytosol] + H2O [cytosol] + NADP+ [cytosol] | several | - | CYP4B1 | -
HMR_0940No14: (No14) | 2.17865e-05 prot_Q7Z449 [extracellular] + pmet_HMR_0940 [cytosol] -> 19(S)-HETE [cytosol] + H2O [cytosol] + NADP+ [cytosol] | several | - | CYP2U1 | -
HMR_0940No15: (No15) | 2.17865e-05 prot_P08684 [extracellular] + pmet_HMR_0940 [cytosol] -> 19(S)-HETE [cytosol] + H2O [cytosol] + NADP+ [cytosol] | several | - | CYP3A4 | -
HMR_0940No16: (No16) | 2.17865e-05 prot_P24462 [extracellular] + pmet_HMR_0940 [cytosol] -> 19(S)-HETE [cytosol] + H2O [cytosol] + NADP+ [cytosol] | several | - | CYP3A7 | -
HMR_0940No17: (No17) | 2.17865e-05 prot_Q96SQ9 [extracellular] + pmet_HMR_0940 [cytosol] -> 19(S)-HETE [cytosol] + H2O [cytosol] + NADP+ [cytosol] | several | - | CYP2S1 | -
HMR_0940No18: (No18) | 0.000606502 prot_Q9HBI6 [extracellular] + pmet_HMR_0940 [cytosol] -> 19(S)-HETE [cytosol] + H2O [cytosol] + NADP+ [cytosol] | several | - | CYP4F11 | -
HMR_0940No19: (No19) | 2.17865e-05 prot_Q86W10 [extracellular] + pmet_HMR_0940 [cytosol] -> 19(S)-HETE [cytosol] + H2O [cytosol] + NADP+ [cytosol] | several | - | CYP4Z1 | -
HMR_0940No20: (No20) | 2.17865e-05 prot_Q9HCS2 [extracellular] + pmet_HMR_0940 [cytosol] -> 19(S)-HETE [cytosol] + H2O [cytosol] + NADP+ [cytosol] | several | - | CYP4F12 | -
HMR_0940No21: (No21) | 2.17865e-05 prot_Q8N118 [extracellular] + pmet_HMR_0940 [cytosol] -> 19(S)-HETE [cytosol] + H2O [cytosol] + NADP+ [cytosol] | several | - | CYP4X1 | -
HMR_0940No22: (No22) | 2.17865e-05 prot_P98187 [extracellular] + pmet_HMR_0940 [cytosol] -> 19(S)-HETE [cytosol] + H2O [cytosol] + NADP+ [cytosol] | several | - | CYP4F8 | -
HMR_0940No23: (No23) | 1.17702e-05 prot_P20813 [extracellular] + pmet_HMR_0940 [cytosol] -> 19(S)-HETE [cytosol] + H2O [cytosol] + NADP+ [cytosol] | several | - | CYP2B6 | -
HMR_0940No24: (No24) | 2.17865e-05 prot_P24903 [extracellular] + pmet_HMR_0940 [cytosol] -> 19(S)-HETE [cytosol] + H2O [cytosol] + NADP+ [cytosol] | several | - | CYP2F1 | -
HMR_0940No25: (No25) | 2.17865e-05 prot_Q16696 [extracellular] + pmet_HMR_0940 [cytosol] -> 19(S)-HETE [cytosol] + H2O [cytosol] + NADP+ [cytosol] | several | - | CYP2A13 | -
HMR_0940No26: (No26) | 2.17865e-05 prot_P20853 [extracellular] + pmet_HMR_0940 [cytosol] -> 19(S)-HETE [cytosol] + H2O [cytosol] + NADP+ [cytosol] | several | - | CYP2A7 | -
HMR_0940No27: (No27) | 1.17702e-05 prot_P11509 [extracellular] + pmet_HMR_0940 [cytosol] -> 19(S)-HETE [cytosol] + H2O [cytosol] + NADP+ [cytosol] | several | - | CYP2A6 | -
HMR_0942No1: (No1) | 2.17865e-05 prot_Q9HB55 [extracellular] + pmet_HMR_0942 [cytosol] -> 5,6-EET [cytosol] + H2O [cytosol] + NADP+ [cytosol] | several | - | CYP3A43 | -
HMR_0942No2: (No2) | 2.17865e-05 prot_P10635 [extracellular] + pmet_HMR_0942 [cytosol] -> 5,6-EET [cytosol] + H2O [cytosol] + NADP+ [cytosol] | several | - | CYP2D6 | -
HMR_0942No3: (No3) | 2.17865e-05 prot_P20815 [extracellular] + pmet_HMR_0942 [cytosol] -> 5,6-EET [cytosol] + H2O [cytosol] + NADP+ [cytosol] | several | - | CYP3A5 | -
HMR_0942No4: (No4) | 2.17865e-05 prot_P33260 [extracellular] + pmet_HMR_0942 [cytosol] -> 5,6-EET [cytosol] + H2O [cytosol] + NADP+ [cytosol] | several | - | CYP2C18 | -
HMR_0942No5: (No5) | 1.17702e-05 prot_P05181 [extracellular] + pmet_HMR_0942 [cytosol] -> 5,6-EET [cytosol] + H2O [cytosol] + NADP+ [cytosol] | several | - | CYP2E1 | -
HMR_0942No6: (No6) | 2.17865e-05 prot_P51589 [extracellular] + pmet_HMR_0942 [cytosol] -> 5,6-EET [cytosol] + H2O [cytosol] + NADP+ [cytosol] | several | - | CYP2J2 | -
HMR_0942No7: (No7) | 5.31632e-06 prot_P11511 [extracellular] + pmet_HMR_0942 [cytosol] -> 5,6-EET [cytosol] + H2O [cytosol] + NADP+ [cytosol] | several | - | CYP19A1 | -
HMR_0942No8: (No8) | 2.17865e-05 prot_Q16678 [extracellular] + pmet_HMR_0942 [cytosol] -> 5,6-EET [cytosol] + H2O [cytosol] + NADP+ [cytosol] | several | - | CYP1B1 | -
HMR_0942No9: (No9) | 1.17702e-05 prot_P11712 [extracellular] + pmet_HMR_0942 [cytosol] -> 5,6-EET [cytosol] + H2O [cytosol] + NADP+ [cytosol] | several | - | CYP2C9 | -
HMR_0942No10: (No10) | 2.17865e-05 prot_P10632 [extracellular] + pmet_HMR_0942 [cytosol] -> 5,6-EET [cytosol] + H2O [cytosol] + NADP+ [cytosol] | several | - | CYP2C8 | -
HMR_0942No11: (No11) | 2.17865e-05 prot_P04798 [extracellular] + pmet_HMR_0942 [cytosol] -> 5,6-EET [cytosol] + H2O [cytosol] + NADP+ [cytosol] | several | - | CYP1A1 | -
HMR_0942No12: (No12) | 2.17865e-05 prot_P05177 [extracellular] + pmet_HMR_0942 [cytosol] -> 5,6-EET [cytosol] + H2O [cytosol] + NADP+ [cytosol] | several | - | CYP1A2 | -
HMR_0942No13: (No13) | 2.17865e-05 prot_P13584 [extracellular] + pmet_HMR_0942 [cytosol] -> 5,6-EET [cytosol] + H2O [cytosol] + NADP+ [cytosol] | several | - | CYP4B1 | -
HMR_0942No14: (No14) | 2.17865e-05 prot_Q7Z449 [extracellular] + pmet_HMR_0942 [cytosol] -> 5,6-EET [cytosol] + H2O [cytosol] + NADP+ [cytosol] | several | - | CYP2U1 | -
HMR_0942No15: (No15) | 2.17865e-05 prot_P08684 [extracellular] + pmet_HMR_0942 [cytosol] -> 5,6-EET [cytosol] + H2O [cytosol] + NADP+ [cytosol] | several | - | CYP3A4 | -
HMR_0942No16: (No16) | 2.17865e-05 prot_P24462 [extracellular] + pmet_HMR_0942 [cytosol] -> 5,6-EET [cytosol] + H2O [cytosol] + NADP+ [cytosol] | several | - | CYP3A7 | -
HMR_0942No17: (No17) | 2.17865e-05 prot_Q96SQ9 [extracellular] + pmet_HMR_0942 [cytosol] -> 5,6-EET [cytosol] + H2O [cytosol] + NADP+ [cytosol] | several | - | CYP2S1 | -
HMR_0942No18: (No18) | 0.000606502 prot_Q9HBI6 [extracellular] + pmet_HMR_0942 [cytosol] -> 5,6-EET [cytosol] + H2O [cytosol] + NADP+ [cytosol] | several | - | CYP4F11 | -
HMR_0942No19: (No19) | 2.17865e-05 prot_Q86W10 [extracellular] + pmet_HMR_0942 [cytosol] -> 5,6-EET [cytosol] + H2O [cytosol] + NADP+ [cytosol] | several | - | CYP4Z1 | -
HMR_0942No20: (No20) | 2.17865e-05 prot_Q9HCS2 [extracellular] + pmet_HMR_0942 [cytosol] -> 5,6-EET [cytosol] + H2O [cytosol] + NADP+ [cytosol] | several | - | CYP4F12 | -
HMR_0942No21: (No21) | 2.17865e-05 prot_Q8N118 [extracellular] + pmet_HMR_0942 [cytosol] -> 5,6-EET [cytosol] + H2O [cytosol] + NADP+ [cytosol] | several | - | CYP4X1 | -
HMR_0942No22: (No22) | 2.17865e-05 prot_P98187 [extracellular] + pmet_HMR_0942 [cytosol] -> 5,6-EET [cytosol] + H2O [cytosol] + NADP+ [cytosol] | several | - | CYP4F8 | -
HMR_0942No23: (No23) | 1.17702e-05 prot_P20813 [extracellular] + pmet_HMR_0942 [cytosol] -> 5,6-EET [cytosol] + H2O [cytosol] + NADP+ [cytosol] | several | - | CYP2B6 | -
HMR_0942No24: (No24) | 2.17865e-05 prot_P24903 [extracellular] + pmet_HMR_0942 [cytosol] -> 5,6-EET [cytosol] + H2O [cytosol] + NADP+ [cytosol] | several | - | CYP2F1 | -
HMR_0942No25: (No25) | 2.17865e-05 prot_Q16696 [extracellular] + pmet_HMR_0942 [cytosol] -> 5,6-EET [cytosol] + H2O [cytosol] + NADP+ [cytosol] | several | - | CYP2A13 | -
HMR_0942No26: (No26) | 2.17865e-05 prot_P20853 [extracellular] + pmet_HMR_0942 [cytosol] -> 5,6-EET [cytosol] + H2O [cytosol] + NADP+ [cytosol] | several | - | CYP2A7 | -
HMR_0942No27: (No27) | 1.17702e-05 prot_P11509 [extracellular] + pmet_HMR_0942 [cytosol] -> 5,6-EET [cytosol] + H2O [cytosol] + NADP+ [cytosol] | several | - | CYP2A6 | -
HMR_0943No1: (No1) | 2.26943e-06 prot_Q9HB55 [extracellular] + pmet_HMR_0943 [cytosol] -> 5,6-EET [cytosol] + FAD [cytosol] + H2O [cytosol] | several | - | CYP3A43 | -
HMR_0943No2: (No2) | 2.26943e-06 prot_P10635 [extracellular] + pmet_HMR_0943 [cytosol] -> 5,6-EET [cytosol] + FAD [cytosol] + H2O [cytosol] | several | - | CYP2D6 | -
HMR_0943No3: (No3) | 2.26943e-06 prot_P20815 [extracellular] + pmet_HMR_0943 [cytosol] -> 5,6-EET [cytosol] + FAD [cytosol] + H2O [cytosol] | several | - | CYP3A5 | -
HMR_0943No4: (No4) | 2.26943e-06 prot_P33260 [extracellular] + pmet_HMR_0943 [cytosol] -> 5,6-EET [cytosol] + FAD [cytosol] + H2O [cytosol] | several | - | CYP2C18 | -
HMR_0943No5: (No5) | 1.71468e-05 prot_P05181 [extracellular] + pmet_HMR_0943 [cytosol] -> 5,6-EET [cytosol] + FAD [cytosol] + H2O [cytosol] | several | - | CYP2E1 | -
HMR_0943No6: (No6) | 2.26943e-06 prot_P51589 [extracellular] + pmet_HMR_0943 [cytosol] -> 5,6-EET [cytosol] + FAD [cytosol] + H2O [cytosol] | several | - | CYP2J2 | -
HMR_0943No7: (No7) | 5.31632e-06 prot_P11511 [extracellular] + pmet_HMR_0943 [cytosol] -> 5,6-EET [cytosol] + FAD [cytosol] + H2O [cytosol] | several | - | CYP19A1 | -
HMR_0943No8: (No8) | 2.26943e-06 prot_Q16678 [extracellular] + pmet_HMR_0943 [cytosol] -> 5,6-EET [cytosol] + FAD [cytosol] + H2O [cytosol] | several | - | CYP1B1 | -
HMR_0943No9: (No9) | 1.71468e-05 prot_P11712 [extracellular] + pmet_HMR_0943 [cytosol] -> 5,6-EET [cytosol] + FAD [cytosol] + H2O [cytosol] | several | - | CYP2C9 | -
HMR_0943No10: (No10) | 2.26943e-06 prot_P10632 [extracellular] + pmet_HMR_0943 [cytosol] -> 5,6-EET [cytosol] + FAD [cytosol] + H2O [cytosol] | several | - | CYP2C8 | -
HMR_0943No11: (No11) | 2.26943e-06 prot_P04798 [extracellular] + pmet_HMR_0943 [cytosol] -> 5,6-EET [cytosol] + FAD [cytosol] + H2O [cytosol] | several | - | CYP1A1 | -
HMR_0943No12: (No12) | 2.26943e-06 prot_P05177 [extracellular] + pmet_HMR_0943 [cytosol] -> 5,6-EET [cytosol] + FAD [cytosol] + H2O [cytosol] | several | - | CYP1A2 | -
HMR_0943No13: (No13) | 2.26943e-06 prot_P13584 [extracellular] + pmet_HMR_0943 [cytosol] -> 5,6-EET [cytosol] + FAD [cytosol] + H2O [cytosol] | several | - | CYP4B1 | -
HMR_0943No14: (No14) | 2.26943e-06 prot_Q7Z449 [extracellular] + pmet_HMR_0943 [cytosol] -> 5,6-EET [cytosol] + FAD [cytosol] + H2O [cytosol] | several | - | CYP2U1 | -
HMR_0943No15: (No15) | 0.00222222 prot_P08684 [extracellular] + pmet_HMR_0943 [cytosol] -> 5,6-EET [cytosol] + FAD [cytosol] + H2O [cytosol] | several | - | CYP3A4 | -
HMR_0943No16: (No16) | 2.26943e-06 prot_P24462 [extracellular] + pmet_HMR_0943 [cytosol] -> 5,6-EET [cytosol] + FAD [cytosol] + H2O [cytosol] | several | - | CYP3A7 | -
HMR_0943No17: (No17) | 2.26943e-06 prot_Q96SQ9 [extracellular] + pmet_HMR_0943 [cytosol] -> 5,6-EET [cytosol] + FAD [cytosol] + H2O [cytosol] | several | - | CYP2S1 | -
HMR_0943No18: (No18) | 0.000606502 prot_Q9HBI6 [extracellular] + pmet_HMR_0943 [cytosol] -> 5,6-EET [cytosol] + FAD [cytosol] + H2O [cytosol] | several | - | CYP4F11 | -
HMR_0943No19: (No19) | 2.26943e-06 prot_Q86W10 [extracellular] + pmet_HMR_0943 [cytosol] -> 5,6-EET [cytosol] + FAD [cytosol] + H2O [cytosol] | several | - | CYP4Z1 | -
HMR_0943No20: (No20) | 2.26943e-06 prot_Q9HCS2 [extracellular] + pmet_HMR_0943 [cytosol] -> 5,6-EET [cytosol] + FAD [cytosol] + H2O [cytosol] | several | - | CYP4F12 | -
HMR_0943No21: (No21) | 2.26943e-06 prot_Q8N118 [extracellular] + pmet_HMR_0943 [cytosol] -> 5,6-EET [cytosol] + FAD [cytosol] + H2O [cytosol] | several | - | CYP4X1 | -
HMR_0943No22: (No22) | 2.26943e-06 prot_P98187 [extracellular] + pmet_HMR_0943 [cytosol] -> 5,6-EET [cytosol] + FAD [cytosol] + H2O [cytosol] | several | - | CYP4F8 | -
HMR_0943No23: (No23) | 1.71468e-05 prot_P20813 [extracellular] + pmet_HMR_0943 [cytosol] -> 5,6-EET [cytosol] + FAD [cytosol] + H2O [cytosol] | several | - | CYP2B6 | -
HMR_0943No24: (No24) | 2.26943e-06 prot_P24903 [extracellular] + pmet_HMR_0943 [cytosol] -> 5,6-EET [cytosol] + FAD [cytosol] + H2O [cytosol] | several | - | CYP2F1 | -
HMR_0943No25: (No25) | 2.26943e-06 prot_Q16696 [extracellular] + pmet_HMR_0943 [cytosol] -> 5,6-EET [cytosol] + FAD [cytosol] + H2O [cytosol] | several | - | CYP2A13 | -
HMR_0943No26: (No26) | 2.26943e-06 prot_P20853 [extracellular] + pmet_HMR_0943 [cytosol] -> 5,6-EET [cytosol] + FAD [cytosol] + H2O [cytosol] | several | - | CYP2A7 | -
HMR_0943No27: (No27) | 1.71468e-05 prot_P11509 [extracellular] + pmet_HMR_0943 [cytosol] -> 5,6-EET [cytosol] + FAD [cytosol] + H2O [cytosol] | several | - | CYP2A6 | -
HMR_0944No1: (No1) | 2.26943e-06 prot_Q9HB55 [extracellular] + pmet_HMR_0944 [endoplasmic reticulum] -> 5,6-EET [endoplasmic reticulum] + FAD [endoplasmic reticulum] + H2O [endoplasmic reticulum] | several | - | CYP3A43 | -
HMR_0944No2: (No2) | 2.26943e-06 prot_P10635 [extracellular] + pmet_HMR_0944 [endoplasmic reticulum] -> 5,6-EET [endoplasmic reticulum] + FAD [endoplasmic reticulum] + H2O [endoplasmic reticulum] | several | - | CYP2D6 | -
HMR_0944No3: (No3) | 2.26943e-06 prot_P20815 [extracellular] + pmet_HMR_0944 [endoplasmic reticulum] -> 5,6-EET [endoplasmic reticulum] + FAD [endoplasmic reticulum] + H2O [endoplasmic reticulum] | several | - | CYP3A5 | -
HMR_0944No4: (No4) | 2.26943e-06 prot_P33260 [extracellular] + pmet_HMR_0944 [endoplasmic reticulum] -> 5,6-EET [endoplasmic reticulum] + FAD [endoplasmic reticulum] + H2O [endoplasmic reticulum] | several | - | CYP2C18 | -
HMR_0944No5: (No5) | 1.71468e-05 prot_P05181 [extracellular] + pmet_HMR_0944 [endoplasmic reticulum] -> 5,6-EET [endoplasmic reticulum] + FAD [endoplasmic reticulum] + H2O [endoplasmic reticulum] | several | - | CYP2E1 | -
HMR_0944No6: (No6) | 2.26943e-06 prot_P51589 [extracellular] + pmet_HMR_0944 [endoplasmic reticulum] -> 5,6-EET [endoplasmic reticulum] + FAD [endoplasmic reticulum] + H2O [endoplasmic reticulum] | several | - | CYP2J2 | -
HMR_0944No7: (No7) | 5.31632e-06 prot_P11511 [extracellular] + pmet_HMR_0944 [endoplasmic reticulum] -> 5,6-EET [endoplasmic reticulum] + FAD [endoplasmic reticulum] + H2O [endoplasmic reticulum] | several | - | CYP19A1 | -
HMR_0944No8: (No8) | 2.26943e-06 prot_Q16678 [extracellular] + pmet_HMR_0944 [endoplasmic reticulum] -> 5,6-EET [endoplasmic reticulum] + FAD [endoplasmic reticulum] + H2O [endoplasmic reticulum] | several | - | CYP1B1 | -
HMR_0944No9: (No9) | 1.71468e-05 prot_P11712 [extracellular] + pmet_HMR_0944 [endoplasmic reticulum] -> 5,6-EET [endoplasmic reticulum] + FAD [endoplasmic reticulum] + H2O [endoplasmic reticulum] | several | - | CYP2C9 | -
HMR_0944No10: (No10) | 2.26943e-06 prot_P10632 [extracellular] + pmet_HMR_0944 [endoplasmic reticulum] -> 5,6-EET [endoplasmic reticulum] + FAD [endoplasmic reticulum] + H2O [endoplasmic reticulum] | several | - | CYP2C8 | -
HMR_0944No11: (No11) | 2.26943e-06 prot_P04798 [extracellular] + pmet_HMR_0944 [endoplasmic reticulum] -> 5,6-EET [endoplasmic reticulum] + FAD [endoplasmic reticulum] + H2O [endoplasmic reticulum] | several | - | CYP1A1 | -
HMR_0944No12: (No12) | 2.26943e-06 prot_P05177 [extracellular] + pmet_HMR_0944 [endoplasmic reticulum] -> 5,6-EET [endoplasmic reticulum] + FAD [endoplasmic reticulum] + H2O [endoplasmic reticulum] | several | - | CYP1A2 | -
HMR_0944No13: (No13) | 2.26943e-06 prot_P13584 [extracellular] + pmet_HMR_0944 [endoplasmic reticulum] -> 5,6-EET [endoplasmic reticulum] + FAD [endoplasmic reticulum] + H2O [endoplasmic reticulum] | several | - | CYP4B1 | -
HMR_0944No14: (No14) | 2.26943e-06 prot_Q7Z449 [extracellular] + pmet_HMR_0944 [endoplasmic reticulum] -> 5,6-EET [endoplasmic reticulum] + FAD [endoplasmic reticulum] + H2O [endoplasmic reticulum] | several | - | CYP2U1 | -
HMR_0944No15: (No15) | 0.00222222 prot_P08684 [extracellular] + pmet_HMR_0944 [endoplasmic reticulum] -> 5,6-EET [endoplasmic reticulum] + FAD [endoplasmic reticulum] + H2O [endoplasmic reticulum] | several | - | CYP3A4 | -
HMR_0944No16: (No16) | 2.26943e-06 prot_P24462 [extracellular] + pmet_HMR_0944 [endoplasmic reticulum] -> 5,6-EET [endoplasmic reticulum] + FAD [endoplasmic reticulum] + H2O [endoplasmic reticulum] | several | - | CYP3A7 | -
HMR_0944No17: (No17) | 2.26943e-06 prot_Q96SQ9 [extracellular] + pmet_HMR_0944 [endoplasmic reticulum] -> 5,6-EET [endoplasmic reticulum] + FAD [endoplasmic reticulum] + H2O [endoplasmic reticulum] | several | - | CYP2S1 | -
HMR_0944No18: (No18) | 0.000606502 prot_Q9HBI6 [extracellular] + pmet_HMR_0944 [endoplasmic reticulum] -> 5,6-EET [endoplasmic reticulum] + FAD [endoplasmic reticulum] + H2O [endoplasmic reticulum] | several | - | CYP4F11 | -
HMR_0944No19: (No19) | 2.26943e-06 prot_Q86W10 [extracellular] + pmet_HMR_0944 [endoplasmic reticulum] -> 5,6-EET [endoplasmic reticulum] + FAD [endoplasmic reticulum] + H2O [endoplasmic reticulum] | several | - | CYP4Z1 | -
HMR_0944No20: (No20) | 2.26943e-06 prot_Q9HCS2 [extracellular] + pmet_HMR_0944 [endoplasmic reticulum] -> 5,6-EET [endoplasmic reticulum] + FAD [endoplasmic reticulum] + H2O [endoplasmic reticulum] | several | - | CYP4F12 | -
HMR_0944No21: (No21) | 2.26943e-06 prot_Q8N118 [extracellular] + pmet_HMR_0944 [endoplasmic reticulum] -> 5,6-EET [endoplasmic reticulum] + FAD [endoplasmic reticulum] + H2O [endoplasmic reticulum] | several | - | CYP4X1 | -
HMR_0944No22: (No22) | 2.26943e-06 prot_P98187 [extracellular] + pmet_HMR_0944 [endoplasmic reticulum] -> 5,6-EET [endoplasmic reticulum] + FAD [endoplasmic reticulum] + H2O [endoplasmic reticulum] | several | - | CYP4F8 | -
HMR_0944No23: (No23) | 1.71468e-05 prot_P20813 [extracellular] + pmet_HMR_0944 [endoplasmic reticulum] -> 5,6-EET [endoplasmic reticulum] + FAD [endoplasmic reticulum] + H2O [endoplasmic reticulum] | several | - | CYP2B6 | -
HMR_0944No24: (No24) | 2.26943e-06 prot_P24903 [extracellular] + pmet_HMR_0944 [endoplasmic reticulum] -> 5,6-EET [endoplasmic reticulum] + FAD [endoplasmic reticulum] + H2O [endoplasmic reticulum] | several | - | CYP2F1 | -
HMR_0944No25: (No25) | 2.26943e-06 prot_Q16696 [extracellular] + pmet_HMR_0944 [endoplasmic reticulum] -> 5,6-EET [endoplasmic reticulum] + FAD [endoplasmic reticulum] + H2O [endoplasmic reticulum] | several | - | CYP2A13 | -
HMR_0944No26: (No26) | 2.26943e-06 prot_P20853 [extracellular] + pmet_HMR_0944 [endoplasmic reticulum] -> 5,6-EET [endoplasmic reticulum] + FAD [endoplasmic reticulum] + H2O [endoplasmic reticulum] | several | - | CYP2A7 | -
HMR_0944No27: (No27) | 1.71468e-05 prot_P11509 [extracellular] + pmet_HMR_0944 [endoplasmic reticulum] -> 5,6-EET [endoplasmic reticulum] + FAD [endoplasmic reticulum] + H2O [endoplasmic reticulum] | several | - | CYP2A6 | -
HMR_0945No1: (No1) | 5.55556e-05 prot_P34913 [extracellular] + pmet_HMR_0945 [cytosol] -> 5,6-DHET [cytosol] | several | - | EPHX2 | -
HMR_0945No2: (No2) | 0.000207452 prot_P07099 [extracellular] + pmet_HMR_0945 [cytosol] -> 5,6-DHET [cytosol] | several | - | EPHX1 | -
HMR_0946No1: (No1) | 2.17865e-05 prot_Q9HB55 [extracellular] + pmet_HMR_0946 [cytosol] -> 8,9-EET [cytosol] + H2O [cytosol] + NADP+ [cytosol] | several | - | CYP3A43 | -
HMR_0946No2: (No2) | 2.17865e-05 prot_P10635 [extracellular] + pmet_HMR_0946 [cytosol] -> 8,9-EET [cytosol] + H2O [cytosol] + NADP+ [cytosol] | several | - | CYP2D6 | -
HMR_0946No3: (No3) | 2.17865e-05 prot_P20815 [extracellular] + pmet_HMR_0946 [cytosol] -> 8,9-EET [cytosol] + H2O [cytosol] + NADP+ [cytosol] | several | - | CYP3A5 | -
HMR_0946No4: (No4) | 2.17865e-05 prot_P33260 [extracellular] + pmet_HMR_0946 [cytosol] -> 8,9-EET [cytosol] + H2O [cytosol] + NADP+ [cytosol] | several | - | CYP2C18 | -
HMR_0946No5: (No5) | 1.17702e-05 prot_P05181 [extracellular] + pmet_HMR_0946 [cytosol] -> 8,9-EET [cytosol] + H2O [cytosol] + NADP+ [cytosol] | several | - | CYP2E1 | -
HMR_0946No6: (No6) | 2.17865e-05 prot_P51589 [extracellular] + pmet_HMR_0946 [cytosol] -> 8,9-EET [cytosol] + H2O [cytosol] + NADP+ [cytosol] | several | - | CYP2J2 | -
HMR_0946No7: (No7) | 5.31632e-06 prot_P11511 [extracellular] + pmet_HMR_0946 [cytosol] -> 8,9-EET [cytosol] + H2O [cytosol] + NADP+ [cytosol] | several | - | CYP19A1 | -